Path2Models BMID000000140685: genome-scale metabolic model of Filifactor alocis (strain ATCC 35896 / D40 B5)
Generated automatically from KEGG and MetaCyc with the SuBliMinaL Toolbox for the Path2Models project (PMID 24180668). The file also holds 1112 placeholder transport steps without genes, one for each metabolite, which are not listed.

The model has 1034 reactions, 2164 metabolites and 633 genes. Metabolites by compartment: intracellular 1066, extracellular 1065, biomass 33.
The model assigns no subsystems; reactions are grouped by the KEGG pathway of their KEGG reaction, so a group may be only a fragment of its pathway. Arrows are two-way because the pipeline did not curate directions.

Subsystems (reactions, genes):
- Reactions with no subsystem: 401, 188
- Purine metabolism: 75, 81
- Pyrimidine metabolism: 66, 54
- Fatty acid biosynthesis: 43, 12
- Arginine and proline metabolism: 34, 36
- Pyruvate metabolism: 30, 31
- Cysteine and methionine metabolism: 29, 31
- Glycolysis / Gluconeogenesis: 28, 32
- One carbon pool by folate: 26, 17
- Aminoacyl-tRNA biosynthesis: 26, 47
- Carbon fixation pathways in prokaryotes: 22, 35
- Methane metabolism: 21, 37
- Carbon fixation in photosynthetic organisms: 21, 31
- Butanoate metabolism: 21, 18
- Alanine, aspartate and glutamate metabolism: 21, 30
- Pentose phosphate pathway: 19, 21
- Glycine, serine and threonine metabolism: 19, 32
- Nicotinate and nicotinamide metabolism: 19, 16
- Citrate cycle (TCA cycle): 18, 8
- Terpenoid backbone biosynthesis: 17, 17
- Vitamin B6 metabolism: 17, 9
- Peptidoglycan biosynthesis: 15, 19
- Phenylalanine, tyrosine and tryptophan biosynthesis: 15, 8
- Amino sugar and nucleotide sugar metabolism: 14, 17
- Glyoxylate and dicarboxylate metabolism: 13, 14
- Glycerophospholipid metabolism: 13, 18
- Folate biosynthesis: 12, 6
- Pantothenate and CoA biosynthesis: 11, 10
- Biotin metabolism: 11, 12
- Riboflavin metabolism: 10, 10
- Histidine metabolism: 10, 4
- Nitrogen metabolism: 9, 12
- Lysine biosynthesis: 9, 12
- Fructose and mannose metabolism: 8, 12
- D-Glutamine and D-glutamate metabolism: 7, 17
- Glutathione metabolism: 7, 5
- Glycerolipid metabolism: 7, 8
- Thiamine metabolism: 7, 7
- Aminobenzoate degradation: 7, 2
- Phenylalanine metabolism: 6, 8
- Selenocompound metabolism: 6, 4
- Porphyrin and chlorophyll metabolism: 6, 7
- Steroid degradation: 6, 0
- Valine, leucine and isoleucine degradation: 5, 2
- Biosynthesis of unsaturated fatty acids: 5, 6
- Fatty acid degradation: 5, 5
- Benzoate degradation: 5, 7
- Galactose metabolism: 5, 3
- Lysine degradation: 4, 6
- Tryptophan metabolism: 4, 4
- Propanoate metabolism: 4, 8
- Ubiquinone and other terpenoid-quinone biosynthesis: 4, 4
- Cyanoamino acid metabolism: 3, 6
- Taurine and hypotaurine metabolism: 3, 11
- Sulfur metabolism: 3, 5
- Tyrosine metabolism: 3, 2
- alpha-Linolenic acid metabolism: 3, 1
- Starch and sucrose metabolism: 3, 4
- Xylene degradation: 3, 1
- Biosynthesis of siderophore group nonribosomal peptides: 3, 4
- Tropane, piperidine and pyridine alkaloid biosynthesis: 2, 5
- Isoquinoline alkaloid biosynthesis: 2, 2
- D-Alanine metabolism: 2, 5
- Lipopolysaccharide biosynthesis: 2, 1
- Arachidonic acid metabolism: 2, 1
- Inositol phosphate metabolism: 1, 2
- Pentose and glucuronate interconversions: 1, 2
- Fatty acid elongation: 1, 1
- Synthesis and degradation of ketone bodies: 1, 1
- Caprolactam degradation: 1, 2
- Novobiocin biosynthesis: 1, 2
- Tetracycline biosynthesis: 1, 4
- Aflatoxin biosynthesis: 1, 4
- Zeatin biosynthesis: 1, 1
- Biosynthesis of ansamycins: 1, 2
- Styrene degradation: 1, 2
- Dioxin degradation: 1, 1
- Benzoxazinoid biosynthesis: 1, 1
- Streptomycin biosynthesis: 1, 1
- Polyketide sugar unit biosynthesis: 1, 1
- Biosynthesis of vancomycin group antibiotics: 1, 1
- D-Arginine and D-ornithine metabolism: 1, 0

Biomass reaction BIOMASS_REACTION: glycine + L-tyrosine zwitterion + L-aspartate(1-) + L-lysinium(1+) + L-threonine zwitterion + L-isoleucine zwitterion + L-leucine zwitterion + L-valine zwitterion + L-argininium(1+) + L-asparagine zwitterion + glutamate(1-) + L-glutamine zwitterion + L-proline + L-histidine zwitterion + L-alanine zwitterion + L-serine + L-cysteine zwitterion + L-methionine zwitterion + L-phenylalanine + L-tryptophan zwitterion + AMP + GMP(3-) + CMP + UMP(2-) + dAMP + dGMP(2-) + dCMP(2-) + dTMP + glycogen + ATP => ADP + phosphate + biomass